One subsystem of output_pathwaytools_LF82 (PaulineGHG/aucomana), a genome-scale metabolic model of an organism or community that the file does not name: 3 reactions and 2 genes.

- dCDP + ATP → dCTP + ADP in the cytosol. Nucleoside diphosphate kinase, encoded by LF82_1474.
- ATP + dTMP → ADP + dTDP in the cytosol. Thymidylate kinase, encoded by LF82_2273.
- dTDP + ATP → dTTP + ADP in the cytosol. Nucleoside diphosphate kinase, encoded by LF82_1474.

Genes: LF82_1474, LF82_2273

Subsystem: pyrimidine deoxyribonucleotide phosphorylation